Glycerolipid metabolism in an organism or community that the file does not name
Subsystem of unknown_taxon_SEED_model (freiburgermsu/CommScores), a genome-scale metabolic model of an organism or community that the file does not name. It holds 4 reactions and 38 genes.
The model file names no subsystems; reactions are grouped by the subsystem or pathway that their identifiers have in BiGG, VMH, KEGG or MetaCyc, so a group may be only a fragment of its pathway.

1. ATP:glycerol 3-phosphotransferase, EC 2.7.1.30
   ATP + Glycerol -> ADP + H+ + Glycerol-3-phosphate  (cytosol)
   Genes: PK_S18_assembly.RAST.CDS.5323 or PK_S18_assembly.RAST.CDS.5323_mRNA

2. Glycerol:NAD+ oxidoreductase, EC 1.1.1.-, 1.1.1.1, 1.1.1.21
   NAD + Glycerol <-> NADH + H+ + D-Glyceraldehyde  (cytosol)
   Genes: PK_S18_assembly.RAST.CDS.1700 or PK_S18_assembly.RAST.CDS.1700_mRNA or PK_S18_assembly.RAST.CDS.2864 or PK_S18_assembly.RAST.CDS.3863 or PK_S18_assembly.RAST.CDS.3863_mRNA or PK_S18_assembly.RAST.CDS.4084 or PK_S18_assembly.RAST.CDS.4148 or PK_S18_assembly.RAST.CDS.4148_mRNA or PK_S18_assembly.RAST.CDS.4281 or PK_S18_assembly.RAST.CDS.4281_mRNA or PK_S18_assembly.RAST.CDS.4372 or PK_S18_assembly.RAST.CDS.6024 or PK_S18_assembly.RAST.CDS.6024_mRNA or PK_S18_assembly.RAST.CDS.957 or PK_S18_assembly.RAST.CDS.957_mRNA

3. D-Glyceraldehyde:NAD+ oxidoreductase, EC 1.2.1.3
   H2O + NAD + D-Glyceraldehyde -> NADH + 2 H+ + Glycerate  (cytosol)
   Genes: (PK_S18_assembly.RAST.CDS.1057 or PK_S18_assembly.RAST.CDS.1057_mRNA or PK_S18_assembly.RAST.CDS.1988 or PK_S18_assembly.RAST.CDS.1988_mRNA or PK_S18_assembly.RAST.CDS.3600 or PK_S18_assembly.RAST.CDS.3600_mRNA or PK_S18_assembly.RAST.CDS.5091 or PK_S18_assembly.RAST.CDS.5091_mRNA or PK_S18_assembly.RAST.CDS.5461 or PK_S18_assembly.RAST.CDS.5461_mRNA or PK_S18_assembly.RAST.CDS.5465 or PK_S18_assembly.RAST.CDS.5465_mRNA or PK_S18_assembly.RAST.CDS.5549 or PK_S18_assembly.RAST.CDS.5549_mRNA or PK_S18_assembly.RAST.CDS.6205 or PK_S18_assembly.RAST.CDS.6205_mRNA or PK_S18_assembly.RAST.CDS.722 or PK_S18_assembly.RAST.CDS.893 or PK_S18_assembly.RAST.CDS.893_mRNA) or PK_S18_assembly.RAST.CDS.5461

4. ATP:glycerone phosphotransferase, EC 2.7.1.29
   ATP + Glycerone -> ADP + H+ + Glycerone-phosphate  (cytosol)
   Genes: PK_S18_assembly.RAST.CDS.5874 or PK_S18_assembly.RAST.CDS.5874_mRNA